One subsystem of Path2Models BMID000000141180, a genome-scale metabolic model of Spirochaeta coccoides (strain ATCC BAA-1237 / DSM 17374 / SPN1): 8 reactions and 6 genes.
The model assigns no subsystems; reactions are grouped by the KEGG pathway of their KEGG reaction, so a group may be only a fragment of its pathway. Arrows are two-way because the pipeline did not curate directions.

1. D-glyceraldehyde-3-phosphate aldose-ketose-isomerase, EC 5.3.1.1
   glycerone phosphate ⇌ D-glyceraldehyde 3-phosphate  (intracellular)
   Genes: Spico_0473

2. 2,4,6/3,5-Pentahydroxycyclohexanone hydro-lyase, EC 4.2.1.44
   H(+) + 3D-3,5/4-trihydroxycyclohexane-1,2-dione + H2O ⇌ 2,4,6/3,5-pentahydroxycyclohexanone  (intracellular)
   Genes: Spico_0085

3. myo-Inositol:NAD+ 2-oxidoreductase, EC 1.1.1.18
   H(+) + NADH(2-) + 2,4,6/3,5-pentahydroxycyclohexanone ⇌ myo-inositol + NAD(+)  (intracellular)
   Genes: Spico_0082

4. D-chiro-inositol:NAD+ oxidoreductase, EC 1.1.1.18, 1.1.1.n6
   H(+) + NADH(2-) + 2D-2,3,5/4,6-pentahydroxycyclohexanone ⇌ 1D-chiro-inositol + NAD(+)  (intracellular)
   Genes: Spico_0082

5. scyllo-inositol:NAD+ oxidoreductase, EC 1.1.1.-
   scyllo-inositol + NAD(+) ⇌ H(+) + NADH(2-) + 2,4,6/3,5-pentahydroxycyclohexanone  (intracellular)
   Genes: Spico_0080

6. scyllo-inositol:NADP+ oxidoreductase, EC 1.1.1.-
   scyllo-inositol + NADP(+) ⇌ H(+) + NADPH + 2,4,6/3,5-pentahydroxycyclohexanone  (intracellular)
   Genes: Spico_0080

7. 3D-(3,5/4)-Trihydroxycyclohexane-1,2-dione acylhydrolase (decyclizing), EC 3.7.1.-, 3.7.1.n2
   H(+) + 3D-3,5/4-trihydroxycyclohexane-1,2-dione + H2O ⇌ H(+) + 5-deoxy-D-glucuronate  (intracellular)
   Genes: Spico_0084

8. 5-Deoxy-glucuranate isomerase, EC 5.3.1.-, 5.3.1.n1
   5-dehydro-2-deoxy-D-gluconate ⇌ 5-deoxy-D-glucuronate  (intracellular)
   Genes: Spico_0083

Subsystem: Inositol phosphate metabolism